AGORA 1.03 Ralstonia sp. 5_7_47FAA: Pyruvate metabolism
Organism: Ralstonia sp. 5_7_47FAA
17 reactions and 29 genes.

- Aminoacetaldehyde + H2O + NAD+ ⇌ Glycine + 2 H+ + NADH in the cytosol. aldehyde dehydrogenase (aminoacetaldehyde, nad[c]), encoded by 658664.3.peg.3040 or 658664.3.peg.3096 or 658664.3.peg.766.
- Acetyl-CoA + Carboxybiotin-carboxyl-carrier protein → Holocarboxylase (biotin covalent bound to Lys residue of apoC) + Malonyl-CoA in the cytosol. Acetyl-CoA:carbon-dioxide ligase (ADP-forming), encoded by 658664.3.peg.2701 and 658664.3.peg.4946.
- CO2 + NADH + Succinyl-CoA → 2-Oxoglutarate + CoA + NAD+ in the cytosol. 2-Oxogluterate synthase, encoded by 658664.3.peg.3752 and 658664.3.peg.3753 and 658664.3.peg.3754 and 658664.3.peg.3755.
- D-Glyceraldehyde + H+ + NADH ⇌ Glycerol + NAD+ in the cytosol. alcohol dehydrogenase (glycerol) (EC 1.1.1.21, 1.1.1.72), encoded by (658664.3.peg.2148 and 658664.3.peg.4203) or 658664.3.peg.3466 or 658664.3.peg.4467 or 658664.3.peg.4936 or 658664.3.peg.667.
- H2O + (S)-lactaldehyde + NAD+ → 2 H+ + (S)-lactate + NADH in the cytosol. Lactaldehyde Dehydrogenase (EC 1.2.1.22), encoded by 658664.3.peg.435.
- (S)-malate(2-) + NADP+ → CO2 + NADPH + pyruvate in the cytosol. Malic Enzyme (NADP) (EC 1.1.1.40), encoded by 658664.3.peg.3262 or 658664.3.peg.4588.
- (R)-lactate + NAD+ ⇌ H+ + NADH + pyruvate in the cytosol. D-Lactate Dehydrogenase (EC 1.1.1.28), encoded by 658664.3.peg.1241.
- H+ + O2 + phosphate + pyruvate → Acetyl phosphate + CO2 + Hydrogen peroxide in the cytosol. pyruvate oxidase, encoded by 658664.3.peg.1709.
- acetate + ATP ⇌ Acetyl phosphate + ADP in the cytosol. acetate kinase (EC 2.7.2.1, 2.7.2.15), encoded by 658664.3.peg.17.
- Acetyl phosphate + H2O → acetate + H+ + phosphate in the cytosol. acylphosphatase (2) (EC 3.6.1.7), encoded by 658664.3.peg.1971.
- Acetyl-CoA + phosphate ⇌ Acetyl phosphate + CoA in the cytosol. phosphotransacetylase (EC 2.3.1.8), encoded by 658664.3.peg.18.
- Dihydroxyacetone phosphate → methylglyoxal + phosphate in the cytosol. Methylglyoxal Synthase (EC 4.2.3.3), encoded by 658664.3.peg.3219.
- Reduced glutathione + methylglyoxal → (R)-S-lactoylglutathionate(1-) in the cytosol. Lactoylglutathione Lyase (EC 4.4.1.5), encoded by 658664.3.peg.1369 or 658664.3.peg.3062.
- H2O + (R)-S-lactoylglutathionate(1-) → Reduced glutathione + H+ + (R)-lactate in the cytosol. Hydroxyacylglutathione Hydrolase (EC 3.1.2.6), encoded by 658664.3.peg.3064 or 658664.3.peg.3929.
- 2 Ferricytochrome c + (R)-lactate → 2 Ferrocytochrome C + 2 H+ + pyruvate in the cytosol. D-Lactate dehydrogenase irreversible, encoded by 658664.3.peg.1241.
- (R)-lactate + Ubiquinone-8 → pyruvate + Ubiquinol-8 in the cytosol. D-lactate dehydrogenase, encoded by 658664.3.peg.1241.
- H+ + Oxaloacetate + phosphate ⇌ CO2 + H2O + Phosphoenolpyruvate in the cytosol. phosphoenolpyruvate carboxylase, reversible, encoded by 658664.3.peg.3034.